Lysine biosynthesis in an organism or community that the file does not name
Subsystem of SRR9205703.asm1 (Gibbons-Lab/2021_microbiome_course_data), a genome-scale metabolic model of an organism or community that the file does not name. It holds 7 reactions and 6 genes.
The model file names no subsystems; reactions are grouped by the subsystem or pathway that their identifiers have in BiGG, VMH, KEGG or MetaCyc, so a group may be only a fragment of its pathway.

1. Dihydrodipicolinate reductase (NADH) reversible, EC 1.3.1.26
   2,3-Dihydrodipicolinate + H+ + NADH → NAD+ + 2,3,4,5-Tetrahydrodipicolinate  (cytosol)
   Genes: k141_62_177

2. L-2,3,4,5-tetrahydrodipicolinate N2-acetyltransferase, EC 2.3.1.-, 2.3.1.89
   Acetyl-CoA + H2O + 2,3,4,5-Tetrahydrodipicolinate ⇌ CoA + N-Acetyl-L-2-amino-6-oxopimelate  (cytosol)
   Genes: k141_33_18 or k141_40_4

3. E N-acetyl-L,L-diaminopimelate aminotransferase, EC 2.6.1.-
   L-Glutamate + N-Acetyl-L-2-amino-6-oxopimelate ⇌ 2-Oxoglutarate + N6-Acetyl-LL-2,6-diaminoheptanedioate  (cytosol)
   Genes: k141_27_319

4. AACT
   Acetyl-CoA + 2-Oxoglutarate + H2O + 2 H+ ⇌ CoA + 2 Hydroxybutane 1 2 4 tricarboxylate C7H7O7  (cytosol)
   Genes: k141_35_25

5. HCITI
   2 Hydroxybutane 1 2 4 tricarboxylate C7H7O7 ⇌ Homoisocitrate C7H7O7  (cytosol)

6. HICITD
   Homoisocitrate C7H7O7 + NAD+ ⇌ 2 Oxoadipate + CO2 + 3 H+ + NADH  (cytosol)
   Genes: k141_35_25

7. N-acetyl-L,L-diaminopimelate deacetylase, EC 3.5.1.47
   H2O + N6-Acetyl-LL-2,6-diaminoheptanedioate ⇌ LL-2,6-Diaminoheptanedioate + Acetate  (cytosol)
   Genes: k141_51_139

Genes: k141_35_25, k141_27_319, k141_51_139, k141_62_177, k141_33_18, k141_40_4